A KEGG organism pathway
Organism: Listeria monocytogenes J0161 (Prokaryotes > Bacteria > Bacilli > Listeria)
Projected from a reference pathway through KEGG orthologs, so not all of it need apply to this organism.

Reactions:
- D-Ornithine <=> 5-Amino-2-oxopentanoic acid. D-Ornithine + 2-Oxo acid <=> 5-Amino-2-oxopentanoic acid + D-Amino acid (R02459, EC 2.6.1.21). Catalysed by D-alanine transaminase: LMOG_00069.
- D-Arginine <=> 5-Guanidino-2-oxopentanoate. D-Arginine + 2-Oxo acid <=> 5-Guanidino-2-oxopentanoate + D-Amino acid (R02924, EC 2.6.1.21). Catalysed by D-alanine transaminase: LMOG_00069.
- L-Alanine <=> D-Alanine (R00401, EC 5.1.1.1). Catalysed by alanine racemase: LMOG_00844.
- D-Alanine <=> Pyruvate. D-Alanine + 2-Oxoglutarate <=> Pyruvate + D-Glutamate (R01148, EC 2.6.1.21). Catalysed by D-alanine transaminase: LMOG_00069.
- D-Alanine <=> Pyruvate. D-Amino acid + Pyruvate <=> 2-Oxo acid + D-Alanine (R01344, EC 2.6.1.21). Catalysed by D-alanine transaminase: LMOG_00069.
- D-Alanine => O-D-Alanyl-poly(ribitol phosphate). ATP + D-Alanine + Poly(ribitol phosphate) <=> AMP + Diphosphate + O-D-Alanyl-poly(ribitol phosphate) (R02718, EC 6.1.1.13). Catalysed by D-alanine--poly(phosphoribitol) ligase subunit 1: LMOG_00753; D-alanine--poly(phosphoribitol) ligase subunit 2: LMOG_00755.
- D-Glutamine => D-Glutamate. D-Glutamine + H2O <=> D-Glutamate + Ammonia (R01579, EC 3.5.1.2). Catalysed by phosphoribosylformylglycinamidine synthase subunit PurQ / glutaminase: LMOG_02754.
- D-Glutamate => UDP-N-acetylmuramoyl-L-alanyl-D-glutamate. ATP + UDP-N-acetylmuramoyl-L-alanine + D-Glutamate <=> ADP + Orthophosphate + UDP-N-acetylmuramoyl-L-alanyl-D-glutamate (R02783, EC 6.3.2.9). Catalysed by UDP-N-acetylmuramoylalanine--D-glutamate ligase: LMOG_01192.
- L-Glutamate <=> D-Glutamate (R00260, EC 5.1.1.3). Catalysed by glutamate racemase: LMOG_00487.
- D-Phenylalanine <=> Phenylpyruvate. D-Phenylalanine + 2-Oxoglutarate <=> Phenylpyruvate + D-Glutamate (R01582, EC 2.6.1.21). Catalysed by D-alanine transaminase: LMOG_00069.
- LL-2,6-Diaminoheptanedioate <=> meso-2,6-Diaminoheptanedioate (R02735, EC 5.1.1.7). Catalysed by diaminopimelate epimerase: LMOG_01212.
- meso-2,6-Diaminoheptanedioate => L-Lysine. meso-2,6-Diaminoheptanedioate <=> L-Lysine + CO2 (R00451, EC 4.1.1.20). Catalysed by diaminopimelate decarboxylase: LMOG_01285.
- D-Lysine => 6-Amino-2-oxohexanoate. D-Lysine + 2-Oxo acid <=> 6-Amino-2-oxohexanoate + D-Amino acid (R02851, EC 2.6.1.21). Catalysed by D-alanine transaminase: LMOG_00069.

Other genes on the map:
- LMOG_00876: D-alanyl-alanine synthetase

Name of this pathway: D-Amino acid metabolism - Listeria monocytogenes J0161
KEGG pathway lmj00470
Class: Metabolism > Metabolism of other amino acids
